283165.4 (emmamglass/PATHGENN): Lysine biosynthesis
Organism: Bartonella quintana str. Toulouse
9 reactions and 13 genes.
The model file names no subsystems; reactions are grouped by the subsystem or pathway that their identifiers have in BiGG, VMH, KEGG or MetaCyc, so a group may be only a fragment of its pathway.
Identifiers like bqu:BQ09810 are KEGG genes, often of other species, which seem to stand in for this genome's matching genes.

- tetrahydrodipicolinate + NAD <-> Dihydrodipicolinate + NADH + H+ in the cytosol. (S)-2,3,4,5-tetrahydropyridine-2,6-dicarboxylate:NAD(P)+ oxidoreductase (EC 1.3.1.26), encoded by bqu:BQ09810.
- NADP + tetrahydrodipicolinate <-> NADPH + H+ + Dihydrodipicolinate in the cytosol. (S)-2,3,4,5-tetrahydropyridine-2,6-dicarboxylate:NAD(P)+ oxidoreductase (EC 1.3.1.26), encoded by bqu:BQ09810.
- N-Succinyl-L-2,6-diaminopimelate + 2-Oxoglutarate <-> N-Succinyl-L-2-amino-6-oxopimelate + L-Glutamate in the cytosol. N-Succinyl-L-2,6-Diaminoheptanedioate:2-Oxoglutarate Amino-Transferase (EC 2.6.1.17), encoded by bqu:BQ01010.
- H2O + Succinyl-CoA + tetrahydrodipicolinate <-> N-Succinyl-L-2-amino-6-oxopimelate + CoA in the cytosol. Succinyl-Coa:2,3,4,5-Tetrahydropyridine-2,6-Dicarboxylate N-Succinyltransferase (EC 2.3.1.117), encoded by bqu:BQ00650.
- N-Succinyl-L-2,6-diaminopimelate + H2O <-> LL-2,6-Diaminopimelate + Succinate in the cytosol. N-Succinyl-LL-2,6-diaminoheptanedioate amidohydrolase (EC 3.5.1.18), encoded by spat:A0O21_01090 or bqu:BQ00460.
- LL-2,6-Diaminopimelate <-> meso-2,6-Diaminopimelate in the cytosol. DAPE (EC 5.1.1.7), encoded by bqu:BQ13480.
- ATP + meso-2,6-Diaminopimelate + UDP-N-acetylmuramoyl-L-alanyl-D-glutamate -> UDP-N-acetylmuramoyl-L-alanyl-D-gamma-glutamyl-meso-2-6-diaminopimelate + ADP + Phosphate + H+ in the cytosol. Udp-N-Acetylmuramoyl-L-Alanyl-D-Glutamate:(L)-Meso-2,6-Diaminoheptanedioate Gamma-Ligase (Adp-Forming) (EC 6.3.2.13), encoded by dvn:HQ394_11135 or bqu:BQ08910.
- Ala-Ala + UDP-N-acetylmuramoyl-L-alanyl-D-gamma-glutamyl-meso-2-6-diaminopimelate + ATP <-> UDP-N-acetylmuramoyl-L-alanyl-D-glutamyl-6-carboxy-L-lysyl-D-alanyl- D-alanine + ADP + Phosphate + H+ in the cytosol. UDP-N-acetylmuramoyl-L-alanyl-D-glutamyl-meso-2,6-diaminopimeloyl-D-alanyl-D-alanine synthetase (EC 6.3.2.10, 6.3.2.15), encoded by net:Neut_0908 or halk:CUU95_12670 or hmo:HM1_1592 or bqu:BQ08900.
- H+ + meso-2,6-Diaminopimelate -> L-Lysine + CO2 in the cytosol. DAP-decarboxylase (EC 4.1.1.20), encoded by bqu:BQ13070.